Gemmata_massiliana (AuReMe/HoloInteract): glycolysis I (from glucose 6-phosphate)
Organism: Gemmata massiliana
7 reactions and 9 genes.

1. phosphopyruvate hydratase (2PGADEHYDRAT-RXN)
   2-phospho-D-glycerate ⇌ phosphoenolpyruvate + H2O  (cytosol)
   Genes: SOIL9_RS23640

2. pyruvate kinase (PEPDEPHOS-RXN)
   H+ + phosphoenolpyruvate + ADP → pyruvate + ATP  (cytosol)
   Genes: SOIL9_RS05950

3. 2,3-bisphosphoglycerate-independent phosphoglycerate mutase (3PGAREARR-RXN)
   2-phospho-D-glycerate ⇌ 3-phospho-D-glycerate  (cytosol)
   Genes: (SOIL9_RS40770) or (SOIL9_RS07565)

4. phosphoglycerate kinase (PHOSGLYPHOS-RXN)
   3-phospho-D-glycerate + ATP ⇌ 3-phospho-D-glyceroyl phosphate + ADP  (cytosol)
   Genes: SOIL9_RS28840

5. type I glyceraldehyde-3-phosphate dehydrogenase (GAPOXNPHOSPHN-RXN)
   D-glyceraldehyde 3-phosphate + phosphate + NAD+ ⇌ H+ + 3-phospho-D-glyceroyl phosphate + NADH  (cytosol)
   Genes: SOIL9_RS28835

6. glucose-6-phosphate isomerase (PGLUCISOM-RXN)
   α-D-glucose 6-phosphate ⇌ β-D-fructofuranose 6-phosphate  (cytosol)
   Genes: (SOIL9_RS03335) or (SOIL9_RS07560)

7. triose-phosphate isomerase (TRIOSEPISOMERIZATION-RXN)
   D-glyceraldehyde 3-phosphate ⇌ glycerone phosphate  (cytosol)
   Genes: SOIL9_RS05135

Genes: SOIL9_RS23640, SOIL9_RS40770, SOIL9_RS07565, SOIL9_RS28835, SOIL9_RS05950, SOIL9_RS03335, SOIL9_RS07560, SOIL9_RS28840, SOIL9_RS05135